Pathway: Fructose and mannose metabolism - Sphingobium sp. MI1205
KEGG pathway spmi00051
Organism: Sphingobium sp. MI1205 (Prokaryotes > Bacteria > Alphaproteobacteria > Sphingobium)
Derived from the reference map by orthology, which does not show that the pathway is active here.
Class: Metabolism > Carbohydrate metabolism

[GDP-Man biosynthesis, Fru-6P => GDP-Man (module M01000, complete in this genome)]
1. D-Fructose 6-phosphate <=> D-Mannose 6-phosphate. D-Mannose 6-phosphate <=> D-Fructose 6-phosphate (R00772, EC 5.3.1.8). Catalysed by mannose-1-phosphate guanylyltransferase / mannose-6-phosphate isomerase: K663_14150.
2. D-Mannose 6-phosphate <=> D-Mannose 1-phosphate (R01818, EC 5.4.2.8). Catalysed by phosphomannomutase: K663_16470.
3. D-Mannose 1-phosphate => GDP-mannose. GTP + D-Mannose 1-phosphate <=> Diphosphate + GDP-mannose (R00885, EC 2.7.7.13). Catalysed by mannose-1-phosphate guanylyltransferase / mannose-6-phosphate isomerase: K663_14150.

[GDP-L-Fuc biosynthesis, GDP-Man => GDP-L-Fuc (module M01016, complete in this genome)]
1. GDP-mannose => GDP-4-dehydro-6-deoxy-D-mannose. GDP-mannose <=> GDP-4-dehydro-6-deoxy-D-mannose + H2O (R00888, EC 4.2.1.47). Catalysed by GDPmannose 4,6-dehydratase: K663_12820.
2. GDP-4-dehydro-6-deoxy-D-mannose => GDP-L-fucose. GDP-L-fucose + NADP+ <=> GDP-4-dehydro-6-deoxy-D-mannose + NADPH + H+ (R05692, EC 1.1.1.271). Catalysed by GDP-L-fucose synthase: K663_12815.

[Further reactions]
* D-Fructose 6-phosphate => D-Fructose 1,6-bisphosphate. ATP + D-Fructose 6-phosphate <=> ADP + D-Fructose 1,6-bisphosphate (R00756, EC 2.7.1.11). Catalysed by 6-phosphofructokinase 2: K663_05060, K663_08690.
* D-Fructose 1,6-bisphosphate => D-Fructose 6-phosphate. D-Fructose 1,6-bisphosphate + H2O <=> D-Fructose 6-phosphate + Orthophosphate (R00762, EC 3.1.3.11). Catalysed by fructose-1,6-bisphosphatase II / sedoheptulose-1,7-bisphosphatase: glpX (K663_02805).
* D-Fructose 1,6-bisphosphate <=> D-Glyceraldehyde 3-phosphate. D-Fructose 1,6-bisphosphate <=> Glycerone phosphate + D-Glyceraldehyde 3-phosphate (R01068, EC 4.1.2.13). Catalysed by fructose-bisphosphate aldolase, class I: K663_10970.
* D-Glyceraldehyde 3-phosphate <=> Glycerone phosphate (R01015, EC 5.3.1.1). Catalysed by triosephosphate isomerase (TIM): K663_05630.
* D-Fructose 1-phosphate <=> Glycerone phosphate + D-Glyceraldehyde (R02568, EC 4.1.2.13). Catalysed by fructose-bisphosphate aldolase, class I: K663_10970.
* D-Mannose => D-Mannose 6-phosphate. Protein N(pi)-phospho-L-histidine + D-Mannose <=> Protein histidine + D-Mannose 6-phosphate (R02630, EC 2.7.1.191). Catalysed by mannose PTS system EIIA component: K663_04050.
* D-Allose 6-phosphate <=> D-Allulose 6-phosphate (R09030, EC 5.3.1.6). Catalysed by ribose 5-phosphate isomerase B: K663_07175.

[Modules complete in this genome]
* GDP-L-Fuc biosynthesis, GDP-Man => GDP-L-Fuc (M01016)
* GDP-Man biosynthesis, Fru-6P => GDP-Man (M01000)
